Pantothenate and CoA biosynthesis in Helicobacter pylori OK310
Subsystem of Path2Models BMID000000142430, a genome-scale metabolic model of Helicobacter pylori OK310. It holds 16 reactions and 10 genes.
The model assigns no subsystems; reactions are grouped by the KEGG pathway of their KEGG reaction, so a group may be only a fragment of its pathway. Arrows are two-way because the pipeline did not curate directions.

reaction | equation | compartment | EC | gene rule | PMID
MNXR32586_i: L-Valine:2-oxoglutarate aminotransferase | 3-methyl-2-oxobutanoate + L-glutamate <=> L-valine zwitterion + 2-oxoglutarate | intracellular | 2.6.1.42, 2.6.1.6 | HPOK310_1316 | -
MNXR855_i: L-aspartate 1-carboxy-lyase (beta-alanine-forming) | H(+) + L-aspartate(1-) <=> CO(2) + beta-alanine zwitterion | intracellular | 4.1.1.11, 4.1.1.15 | HPOK310_1242 | -
MNXR4088_i: (R)-Pantoate:beta-alanine ligase (AMP-forming) | H(+) + diphosphate(3-) + AMP + (R)-pantothenate <=> beta-alanine zwitterion + ATP + (R)-pantoate | intracellular | 6.3.2.1 | HPOK310_0006 | -
MNXR6078_i: Pantothenate amidohydrolase | H2O + (R)-pantothenate <=> beta-alanine zwitterion + (R)-pantoate | intracellular | 3.5.1.22 | HPOK310_0006 | -
MNXR4382_i: N-[(R)-4'-Phosphopantothenoyl]-L-cysteine carboxy-lyase | H(+) + N-[(R)-4-phosphonatopantothenoyl]-L-cysteinate <=> CO(2) + D-pantetheine 4'-phosphate | intracellular | 4.1.1.36 | HPOK310_0504 | -
MNXR5843_i: ATP:pantothenate 4'-phosphotransferase | H(+) + D-pantetheine 4'-phosphate + ADP <=> pantetheine + ATP | intracellular | 2.7.1.33, 2.7.1.34 | HPOK310_0487 | -
MNXR4514_i: ATP:pantetheine-4'-phosphate adenylyltransferase | H(+) + ATP + D-pantetheine 4'-phosphate <=> diphosphate(3-) + 3'-dephospho-CoA(2-) | intracellular | 2.7.7.3 | HPOK310_1324 | -
MNXR1772_i: ATP:dephospho-CoA 3'-phosphotransferase | H(+) + CoA + ADP <=> ATP + 3'-dephospho-CoA(2-) | intracellular | 2.7.1.24 | HPOK310_0513 | -
MNXR1773_i: Dephospho-CoA nucleotidohydrolase | H2O + 3'-dephospho-CoA(2-) <=> 2 H(+) + AMP + D-pantetheine 4'-phosphate | intracellular | 3.6.1.9 | HPOK310_1324 | -
MNXR4401_i: (R)-4'-Phosphopantothenate:L-cysteine ligase | H(+) + diphosphate(3-) + AMP + N-[(R)-4-phosphonatopantothenoyl]-L-cysteinate <=> ATP + (R)-4'-phosphopantothenate + L-cysteine zwitterion | intracellular | 6.3.2.5 | HPOK310_0504 | -
MNXR4400_i: (R)-4'-Phosphopantothenate:L-cysteine ligase | (R)-4'-phosphopantothenate + L-cysteine zwitterion + CTP(3-) <=> H(+) + diphosphate(3-) + CMP + N-[(R)-4-phosphonatopantothenoyl]-L-cysteinate | intracellular | 6.3.2.5 | HPOK310_0504 | -
MNXR15661_i: ATP:pantothenate 4'-phosphotransferase | H(+) + N-[(R)-4-phosphonatopantothenoyl]-L-cysteinate + ADP <=> ATP + N-[(R)-pantothenoyl]-L-cysteinate | intracellular | 2.7.1.33 | HPOK310_0487 | -
MNXR4362_i: ATP:pantothenate 4'-phosphotransferase | H(+) + (R)-4'-phosphopantothenate + ADP <=> ATP + (R)-pantothenate | intracellular | 2.7.1.33 | HPOK310_0487 | -
MNXR35618_i: CoA:apo-[acyl-carrier-protein] pantetheinephosphotransferase | CoA + apo-[acyl-carrier protein] <=> adenosine 3',5'-bisphosphate + holo-[acyl-carrier protein] | intracellular | 2.7.8.-, 2.7.8.7 | HPOK310_0537 | -
MNXR3626_i: 5,10-Methylenetetrahydrofolate:3-methyl-2-oxobutanoate hydroxymethyltransferase | (6R)-5,10-methylenetetrahydrofolate + H2O + 3-methyl-2-oxobutanoate <=> (6S)-5,6,7,8-tetrahydrofolate + 2-dehydropantoate | intracellular | 2.1.2.11 | HPOK310_0392 | -
MNXR3145_i: 2,3-Dihydroxy-3-methylbutanoate:NADP+ oxidoreductase (isomerizing) | H(+) + 2-acetyllactate + NADPH <=> NADP(+) + 2,3-dihydroxy-3-methylbutanoate | intracellular | 1.1.1.86 | HPOK310_0335 | -